# C5-Branched dibasic acid metabolism - Arthrobacter sp. PAMC25284
KEGG pathway artc00660
Organism: Arthrobacter sp. PAMC25284 (Prokaryotes > Bacteria > Actinomycetota > Arthrobacter)
Projected from a reference pathway through KEGG orthologs, so not all of it need apply to this organism.
Only part of this genome's gene assignments is listed here.
Class: Metabolism > Carbohydrate metabolism

Reactions:
* (R)-2-Methylmalate <=> 2-Methylmaleate. (R)-2-Methylmalate <=> 2-Methylmaleate + H2O (R03896, EC 4.2.1.35). Catalysed by 3-isopropylmalate/(R)-2-methylmalate dehydratase large subunit: leuC (KY499_00110); 3-isopropylmalate/(R)-2-methylmalate dehydratase small subunit: leuD (KY499_00115).
* 2-Methylmaleate <=> D-erythro-3-Methylmalate. 2-Methylmaleate + H2O <=> D-erythro-3-Methylmalate (R03898, EC 4.2.1.35). Catalysed by 3-isopropylmalate/(R)-2-methylmalate dehydratase large subunit: leuC; 3-isopropylmalate/(R)-2-methylmalate dehydratase small subunit: leuD.
* Pyruvate => (S)-2-Acetolactate. (S)-2-Acetolactate + CO2 <=> 2 Pyruvate (R00226, EC 2.2.1.6). Catalysed by acetolactate synthase I/III small subunit: ilvN (KY499_17910).
* Itaconate <=> Itaconyl-CoA. ATP + Itaconate + CoA <=> ADP + Orthophosphate + Itaconyl-CoA (R02404, EC 6.2.1.5). Catalysed by succinyl-CoA synthetase alpha subunit: sucD (KY499_08425).
